glycogen degradation II in an organism or community that the file does not name
Subsystem of L_lactis_3A (DriesClose/Validation-PaRMMoSaHN), a genome-scale metabolic model of an organism or community that the file does not name. It holds 15 reactions and 5 genes.

1. D-Ribose 1,5-phosphomutase (rxn00778_c0), EC 5.4.2.7, 2.7.5.6
   Ribose 1-phosphate ⇌ ribose-5-phosphate  (cytosol)
   Genes: EABAIN_05320

2. ATP:beta-D-glucose 6-phosphotransferase (rxn01169_c0), EC 2.7.1.1, 2.7.1.2
   beta-D-Glucose + ATP → H+ + ADP + beta-D-Glucose 6-phosphate  (cytosol)
   Genes: EABAIN_11245

3. alpha-D-glucose 1,6-phosphomutase (rxn12204_c0), EC 5.4.2.2, 2.7.5.1
   Glucose-1-phosphate ⇌ beta-D-Glucose 6-phosphate  (cytosol)

4. alpha-D-Hexose 1-phosphate 1,6-phosphomutase (rxn02379_c0), EC 5.4.2.2, 2.7.5.1
   alpha-D-Hexose 1-phosphate ⇌ alpha-D-Hexose 6-phosphate  (cytosol)

5. 1,4-alpha-D-Glucan:orthophosphate alpha-D-glucosyltransferase (rxn06096_c0), EC 2.4.1.1
   Phosphate + Starch → Glucose-1-phosphate + Amylose  (cytosol)
   Genes: EABAIN_03840

6. alpha-D-Glucose 1-phosphate 1,6-phosphomutase (rxn00704_c0), EC 5.4.2.2, 2.7.5.1
   Glucose-1-phosphate ⇌ D-glucose-6-phosphate  (cytosol)

7. glycogen phosphorylase (rxn10363_c0), EC 2.4.1.1
   Phosphate + branching glycogen ⇌ Glucose-1-phosphate + glycogen(n-1)branch  (cytosol)
   Genes: EABAIN_03840

8. Amylomaltase (maltotriose) (rxn08126_c0), EC 2.4.1.25, 2.4.1.3
   Maltose + Amylotriose ⇌ D-Glucose + Maltotetraose  (cytosol)
   Genes: EABAIN_07690 or EABAIN_09055

9. ATP:D-glucose 6-phosphotransferase (rxn00216_c0), EC 2.7.1.1, 2.7.1.2
   D-Glucose + ATP → H+ + ADP + D-glucose-6-phosphate  (cytosol)
   Genes: EABAIN_11245

10. Amylomaltase (maltotetraose) (rxn08127_c0), EC 2.4.1.25, 2.4.1.3
   Maltose + Maltotetraose ⇌ D-Glucose + Maltopentaose  (cytosol)
   Genes: EABAIN_07690 or EABAIN_09055

11. Amylomaltase (maltopentaose) (rxn08128_c0), EC 2.4.1.25, 2.4.1.3
   Maltose + Maltopentaose ⇌ D-Glucose + Maltohexaose  (cytosol)
   Genes: EABAIN_07690 or EABAIN_09055

12. Amylomaltase (maltohexaose) (rxn08129_c0), EC 2.4.1.25, 2.4.1.3
   Maltose + Maltohexaose ⇌ D-Glucose + Maltoheptaose  (cytosol)
   Genes: EABAIN_07690 or EABAIN_09055

13. D-Ribose 1,5-phosphomutase (rxn15115_c0), EC 5.4.2.7, 2.7.5.6
   Ribose 1-phosphate ⇌ alpha-D-Ribose 5-phosphate  (cytosol)
   Genes: EABAIN_05320

14. ATP:alpha-D-glucose 6-phosphotransferase (rxn15249_c0), EC 2.7.1.1, 2.7.1.2
   ATP + ALPHA-D-GLUCOSE → H+ + ADP + 6-O-phosphonato-alpha-D-glucopyranose  (cytosol)
   Genes: EABAIN_11245

15. R06185 (rxn15594_c0), EC 2.4.1.1
   Phosphate + Dextrin → Glucose-1-phosphate + Amylose  (cytosol)
   Genes: EABAIN_03840